Plant polysaccharide degradation in Escherichia coli P0304777 8
Subsystem of AGORA2 Escherichia coli P0304777 8, a genome-scale metabolic model of Escherichia coli P0304777 8, version 2.01. It holds 3 reactions and 1 gene.

reaction | equation | compartment | EC | gene rule | PMID
GALS3: a-galactosidase (melibiose) | H2O + Melibiose => D-Galactose + D-glucose | cytosol | 3.2.1.22 | ECP03047778_RS21745 | -
STYSGH: a-galactosidase (stachyose) | H2O + Stachyose <=> D-Galactose + Raffinose | cytosol | 3.2.1.22 | ECP03047778_RS21745 | -
RAFGH: Raffinose galactohydrolase | H2O + Raffinose => D-Galactose + Sucrose | cytosol | 3.2.1.22 | ECP03047778_RS21745 | -